Tyrosine metabolism in an organism or community that the file does not name
Subsystem of Pseudomonas_SEED_model (gregmedlock/psy_recon), a genome-scale metabolic model of an organism or community that the file does not name. It holds 7 reactions and 9 genes.
The model file names no subsystems; reactions are grouped by the subsystem or pathway that their identifiers have in BiGG, VMH, KEGG or MetaCyc, so a group may be only a fragment of its pathway.

reaction | equation | compartment | EC | gene rule | PMID
Homogentisate:oxygen 1,2-oxidoreductase (decyclizing) | O2 + Homogentisate <-> H+ + 4-Maleylacetoacetate | cytosol_0 | 1.13.11.5 | PSPTO_3551 | -
L tyrosine carboxy lyase tyramine forming | H+ + L-Tyrosine -> CO2 + Tyramine | cytosol_0 | 4.1.1.25, 4.1.1.28 | PSPTO_1508 | -
2,4-dihydroxyhept-2-enedioate hydro-lyase | H2O + 2-Hydroxyhepta-2,4-dienedioate <-> 2,4-Dihydroxyhept-2-enedioate | cytosol_0 | 4.2.1.- | PSPTO_2944 | -
rxn02883 | 2,4-Dihydroxyhept-2-enedioate -> H2O + 2-Oxohept-3-enedioate | cytosol_0 | 4.2.1.- | PSPTO_2944 | -
3 4 Dihydroxy L phenylalanine carboxy lyase | H+ + L-Dopa <-> CO2 + Dopamine | cytosol_0 | 4.1.1.25, 4.1.1.28 | PSPTO_1508 | -
Gentisate:oxygen 1,2-oxidoreductase (decyclizing) | O2 + Gentisate <-> H+ + Maleylpyruvate | cytosol_0 | 1.13.11.4 | PSPTO_2965 | -
3,4-Dihydroxyphenylethyleneglycol:NAD+ oxidoreductase | NAD + 3,4-Dihydroxyphenylethyleneglycol <-> NADH + H+ + 3,4-Dihydroxymandelaldehyde | cytosol_0 | 1.1.1.1 | PSPTO_2957 or PSPTO_4285 or PSPTO_1337 or PSPTO_2697 or PSPTO_2182 | -